One subsystem of Thaum_fixed (rlr2931/effective-tribble), a genome-scale metabolic model of an organism or community that the file does not name: 6 reactions and 6 genes.
The model file names no subsystems; reactions are grouped by the subsystem or pathway that their identifiers have in BiGG, VMH, KEGG or MetaCyc, so a group may be only a fragment of its pathway.

1. D-Ribose 1,5-phosphomutase, EC 5.4.2.2, 5.4.2.7
   Ribose 1-phosphate <=> ribose-5-phosphate  (cytoplasm)
   Genes: Nmar_0224

2. ATP:D-ribose-5-phosphate diphosphotransferase, EC 2.7.6.1
   ATP + ribose-5-phosphate => AMP + PRPP  (cytoplasm)
   Genes: Nmar_1774

3. D-ribose-5-phosphate aldose-ketose-isomerase, EC 5.3.1.6
   ribose-5-phosphate <=> D-Ribulose5-phosphate  (cytoplasm)
   Genes: Nmar_0218

4. D-Ribulose-5-phosphate 3-epimerase, EC 5.1.3.1
   D-Ribulose5-phosphate <=> D-Xylulose5-phosphate  (cytoplasm)
   Genes: Nmar_0299

5. sedoheptulose-7-phosphate:D-glyceraldehyde-3-phosphate glycolaldehyde transferase, EC 2.2.1.1
   Glyceraldehyde3-phosphate + Sedoheptulose7-phosphate <=> ribose-5-phosphate + D-Xylulose5-phosphate  (cytoplasm)
   Genes: Nmar_0300 or Nmar_0299

6. sedoheptulose-7-phosphate:D-glyceraldehyde-3-phosphate glyceronetransferase, EC 2.2.1.2
   Glyceraldehyde3-phosphate + Sedoheptulose7-phosphate <=> D-fructose-6-phosphate + D-Erythrose4-phosphate  (cytoplasm)
   Genes: Nmar_0301

Genes: Nmar_1774, Nmar_0218, Nmar_0224, Nmar_0300, Nmar_0299, Nmar_0301

Subsystem: Pentose phosphate pathway